Organism: Homo sapiens
Category: Metabolic

## Reactions and transport
1. NADH + Dihydroxyacetone phosphate + Hydrogen Ion => NAD + Glycerol 3-phosphate; catalyst: Glycerol-3-phosphate dehydrogenase [NAD(+)], cytoplasmic (GPD1)
2. Docosadienoyl-CoA + Glycerol 3-phosphate => Coenzyme A + LPA(22:2(13Z,16Z)/0:0); catalyst: Glycerol-3-phosphate acyltransferase 1, mitochondrial (GPAM)
3. LPA(22:2(13Z,16Z)/0:0) + Eicosadienoyl-CoA => Coenzyme A + PA(22:2(13Z,16Z)/20:2(11Z,14Z)); catalyst: 1-acyl-sn-glycerol-3-phosphate acyltransferase alpha (AGPAT1)
4. Water + PA(22:2(13Z,16Z)/20:2(11Z,14Z)) => DG(22:2(13Z,16Z)/20:2(11Z,14Z)/0:0) + Phosphate; catalyst: Phosphatidate phosphatase LPIN1 (LPIN1)
5. Osbondoyl-CoA + DG(22:2(13Z,16Z)/20:2(11Z,14Z)/0:0) => TG(22:2(13Z,16Z)/20:2(11Z,14Z)/22:5(4Z,7Z,10Z,13Z,16Z)) + Coenzyme A; catalyst: Diacylglycerol O-acyltransferase 1 (DGAT1)

## Linked pathways
Glycolysis via Dihydroxyacetone phosphate

## Proteins
Glycerol-3-phosphate acyltransferase 1, mitochondrial (GPAM, Q9HCL2); Glycerol-3-phosphate dehydrogenase [NAD(+)], cytoplasmic (GPD1, P21695); 1-acyl-sn-glycerol-3-phosphate acyltransferase alpha (AGPAT1, Q99943); Diacylglycerol O-acyltransferase 1 (DGAT1, O75907); Phosphatidate phosphatase LPIN1 (LPIN1, Q14693)

## Metabolites
Coenzyme A; DG(22:2(13Z,16Z)/20:2(11Z,14Z)/0:0); Dihydroxyacetone phosphate; Docosadienoyl-CoA; Eicosadienoyl-CoA; Glycerol 3-phosphate; Hydrogen Ion; LPA(22:2(13Z,16Z)/0:0); NAD; NADH; Osbondoyl-CoA; PA(22:2(13Z,16Z)/20:2(11Z,14Z)); Phosphate; TG(22:2(13Z,16Z)/20:2(11Z,14Z)/22:5(4Z,7Z,10Z,13Z,16Z)); Water

## Summary
A triglyceride (TG, triacylglycerol, TAG, or triacylglyceride) is an ester derived from glycerol and three fatty acids. Triglycerides are the main constituents of body fat in humans and other animals, as well as vegetable fat. They are also present in the blood to enable the bidirectional transference of adipose fat and blood glucose from the liver, and are a major component of human skin oils. (Wikipedia) De novo biosynthesis of triglycerides is also known as the phosphatidic acid pathway, and it is mainly associated with the liver and adipose tissue. All membrane-localized enzymes are coloured dark green in the image. First, dihydroxyacetone phosphate (or glycerone phosphate) from glycolysis is used by the cytosolic enzyme glycerol-3-phosphate dehydrogenase [NAD(+)] to synthesize sn-glycerol 3-phosphate. Second, the mitochondrial outer membrane enzyme glycerol-3-phosphate acyltransferase esterifies an acyl-group to the sn-1 position of sn-glycerol 3-phosphate to form 1-acyl-sn-glycerol 3-phosphate (lysophosphatidic acid or LPA). The next three steps are localized to the endoplasmic reticulum membrane. The enzyme 1-acyl-sn-glycerol-3-phosphate acyltransferase converts LPA into phosphatidic acid (1,2-diacyl-sn-glycerol 3-phosphate) by esterifying an acyl-group to the sn-2 position of the glycerol backbone. Next, magnesium-dependent phosphatidate phosphatase catalyzes the conversion of phosphatidic acid into diacylglycerol. Last, the enzyme diacylglycerol O-acyltransferase synthesizes triacylglycerol from diacylglycerol and a fatty acyl-CoA.

## References
PMID 18238778, PMID 21873652, PMID 16214399, PMID 8944226, PMID 24549054, PMID 7772607, PMID 14702039, PMID 17974005

Pathway: De Novo Triacylglycerol Biosynthesis TG(22:2(13Z,16Z)/20:2(11Z,14Z)/22:5(4Z,7Z,10Z,13Z,16Z)) (SMP0036919, PW037821)